AGORA2 Salmonella enterica subsp enterica serovar Stanley str 06 0538: Taurine and hypotaurine metabolism
Organism: Salmonella enterica subsp enterica serovar Stanley str 06 0538
3 reactions and 7 genes.

reaction | equation | compartment | EC | gene rule | PMID
LCYSTCBOXL: 3-Sulfoalanine Carboxy-Lyase | L-cysteate(1-) + H+ -> CO2 + Taurine | cytosol | 4.1.1.15, 4.1.1.29 | WP_000978694.1 or WP_001278580.1 | -
TAUAT: L-arginine:taurine amidinotransferase | L-arginine + Taurine <-> Ornithine + Taurocyamine | cytosol | - | L096_RS0122665 or WP_000130175.1 or L096_RS0119635 or L096_RS0106995 | -
r0381: Hypotaurine:NAD+ Oxidoreductase | H2O + Hypotaurine + NAD+ <-> H+ + NADH + Taurine | cytosol | - | WP_000160764.1 | -

Genes: WP_000978694.1, WP_001278580.1, L096_RS0122665, WP_000130175.1, L096_RS0119635, L096_RS0106995, WP_000160764.1